Membrane Lipid Metabolism in an organism or community that the file does not name
Subsystem of NP_bin_8_pep (JianfengLiu1/Biohydrogen_GEMs_iMeta), a genome-scale metabolic model of an organism or community that the file does not name. It holds 8 reactions and 6 genes.
The model file names no subsystems; reactions are grouped by the subsystem or pathway that their identifiers have in BiGG, VMH, KEGG or MetaCyc, so a group may be only a fragment of its pathway.

- 2 Acetyl-CoA <-> Acetoacetyl-CoA + CoA in the cytosol. Acetyl-CoA C-acetyltransferase (EC 2.3.1.9), encoded by NP_bin_8_GM000776.
- Acetyl-CoA + Hexanoyl-CoA (n-C6:0CoA) <-> 3-Oxooctanoyl-CoA + CoA in the cytosol. Acetyl-CoA C-acyltransferase (hexanoyl-CoA) (r) (EC 2.3.1.9), no gene assigned.
- Acetyl-CoA + Dodecanoyl-CoA (n-C12:0CoA) <-> 3-Oxotetradecanoyl-CoA + CoA in the cytosol. Acetyl-CoA C-acyltransferase (dodecanoyl-CoA) (r) (EC 2.3.1.16, 2.3.1.9), no gene assigned.
- Acetyl-CoA + ATP + Bicarbonate -> ADP + H+ + Malonyl CoA + Phosphate in the cytosol. Acetyl-CoA carboxylase (EC 6.4.1.2), encoded by NP_bin_8_GM001285.
- Acyl carrier protein + Malonyl CoA <-> CoA + Malonyl-[acyl-carrier protein] in the cytosol. Malonyl-CoA-ACP transacylase (EC 2.3.1.-, 2.3.1.0, 2.3.1.39, 2.3.1.85, 2.3.1.86), encoded by NP_bin_8_GM000425.
- Tetradecenoyl-CoA (n-C14:1CoA) <-> Trans-Tetradec-2-enoyl-CoA in the cytosol. 3-cis-2-trans-enoyl-CoA isomerase (EC 5.3.3.8), no gene assigned.
- Butanoyl-CoA + FAD -> Crotonoyl-CoA + FADH2 in the cytosol. Acyl-CoA dehydrogenase (butanoyl-CoA) (EC 1.3.3.6, 1.3.8.1, 1.3.8.7, 1.3.99.-, 1.3.99.3), no gene assigned.
- Crotonoyl-CoA + FADH2 -> Butanoyl-CoA + FAD in the cytosol. Acyl-CoA dehydrogenase (butanoyl-CoA), encoded by NP_bin_8_GM000773 or NP_bin_8_GM000774 or NP_bin_8_GM000775.